Cylindrospermopsis_SEED_model (TZhang-ui/cyanobacteria-thermal-boundaries): Tyrosine metabolism
Organism: an organism or community that the file does not name
4 reactions and 3 genes.
The model file names no subsystems; reactions are grouped by the subsystem or pathway that their identifiers have in BiGG, VMH, KEGG or MetaCyc, so a group may be only a fragment of its pathway.

1. L tyrosine carboxy lyase tyramine forming (rxn00529_c0), EC 4.1.1.25, 4.1.1.28
   H+ + L-Tyrosine → CO2 + Tyramine  (cytosol_0)
   Genes: HGD76_09395

2. Tyramine:oxygen oxidoreductase(deaminating)(flavin-containing) (rxn01715_c0), EC 1.4.3.21, 1.4.3.4, 1.4.3.6
   H2O + O2 + Tyramine → NH3 + H2O2 + 4-Hydroxyphenylacetaldehyde  (cytosol_0)
   Genes: HGD76_23610

3. 3 4 Dihydroxy L phenylalanine carboxy lyase (rxn01499_c0), EC 4.1.1.25, 4.1.1.28
   H+ + L-Dopa ⇌ CO2 + Dopamine  (cytosol_0)
   Genes: HGD76_09395

4. 5-Oxopent-3-ene-1,2,5-tricarboxylate carboxy-lyase (rxn03041_c0), EC 4.1.1.68
   H+ + 5-Carboxy-2-oxohept-3-enedioate → CO2 + 2-Hydroxyhepta-2,4-dienedioate  (cytosol_0)
   Genes: HGD76_12825

Genes: HGD76_23610, HGD76_09395, HGD76_12825